Vitamin B6 metabolism in Winmispira thermophila DSM 6578
Subsystem of KBase model GCF_000184345.1, a genome-scale metabolic model of Winmispira thermophila DSM 6578. It holds 4 reactions and 5 genes.
The model file names no subsystems; reactions are grouped by the subsystem or pathway that their identifiers have in BiGG, VMH, KEGG or MetaCyc, so a group may be only a fragment of its pathway.

1. D-erythrose 4-phosphate:NAD+ oxidoreductase (rxn01331_c0), EC 1.2.1.72
   H2O + NAD + D-Erythrose4-phosphate → NADH + 2 H+ + 4-Phosphoerythronate  (cytosol)
   Genes: SPITH_RS05110

2. O-Phospho-4-hydroxy-L-threonine phospho-lyase (adding water) (rxn03446_c0), EC 4.2.3.1
   H2O + 4-(Phosphonooxy)-threonine → Phosphate + 4-Hydroxy-L-threonine  (cytosol)
   Genes: SPITH_RS00265

3. Pyridoxal 5-phosphate synthase (rxn05144_c0)
   L-Glutamine + Glyceraldehyde3-phosphate + D-Ribulose5-phosphate → 3 H2O + Phosphate + Pyridoxal phosphate + L-Glutamate + H+  (cytosol)
   Genes: SPITH_RS09110 or SPITH_RS09105

4. O-Phospho-4-hydroxy-L-threonine:2-oxoglutarate aminotransferase (rxn03445_c0), EC 2.6.1.52
   2-Oxoglutarate + 4-(Phosphonooxy)-threonine ⇌ L-Glutamate + 2-Oxo-3-hydroxy-4-phosphobutanoate  (cytosol)
   Genes: SPITH_RS00685

Genes: SPITH_RS05110, SPITH_RS00265, SPITH_RS09110, SPITH_RS09105, SPITH_RS00685